SRR9219897.asm1 (Gibbons-Lab/2021_microbiome_course_data): Lysine biosynthesis
Organism: an organism or community that the file does not name
3 reactions and 4 genes.
The model file names no subsystems; reactions are grouped by the subsystem or pathway that their identifiers have in BiGG, VMH, KEGG or MetaCyc, so a group may be only a fragment of its pathway.

1. N-acetyl-L,L-diaminopimelate deacetylase (DAPDA), EC 3.5.1.47
   H2O + N6-Acetyl-LL-2,6-diaminoheptanedioate ⇌ LL-2,6-Diaminoheptanedioate + Acetate  (cytosol)
   Genes: k141_1359_14 or k141_273_3
   Rhea 20405, 20406; KEGG R02733; MetaNetX MNXR97140

2. Dihydrodipicolinate reductase (NADH) reversible (DHDPRx_r), EC 1.3.1.26
   2,3-Dihydrodipicolinate + H+ + NADH → NAD+ + 2,3,4,5-Tetrahydrodipicolinate  (cytosol)
   Genes: k141_1359_10
   MetaNetX MNXR134417

3. L-2,3,4,5-tetrahydrodipicolinate N2-acetyltransferase (THPAT), EC 2.3.1.-, 2.3.1.89
   Acetyl-CoA + H2O + 2,3,4,5-Tetrahydrodipicolinate ⇌ CoA + N-Acetyl-L-2-amino-6-oxopimelate  (cytosol)
   Genes: k141_1359_11
   Rhea 13085, 13086; KEGG R04364; MetaNetX MNXR95864

Genes: k141_1359_14, k141_273_3, k141_1359_10, k141_1359_11